Path2Models BMID000000142519: C5-Branched dibasic acid metabolism
Organism: Prevotella intermedia (strain 17)
2 reactions and 3 genes.
The model assigns no subsystems; reactions are grouped by the KEGG pathway of their KEGG reaction, so a group may be only a fragment of its pathway. Arrows are two-way because the pipeline did not curate directions.

- mesaconate + NH4(+) <-> threo-3-methyl-L-aspartate(1-) in the intracellular. L-threo-3-Methylaspartate ammonia-lyase (EC 4.3.1.2), encoded by PIN17_0467.
- CoA + itaconate(2-) + ATP <-> itaconyl-CoA(5-) + ADP + phosphate in the intracellular. Itaconate:CoA ligase (ADP-forming) (EC 6.2.1.5), encoded by PIN17_A0725 or PIN17_A0726.